iSbBS512_1146 (pascalaldo/bigg_models_data): penicillin breakdown
Organism: an organism or community that the file does not name
3 reactions and 5 genes.

- Penicillin G [extracellular space] <=> Penicillin G [periplasm]. Penicillin transport via outer membrane porin, encoded by SbBS512_E0238 or SbBS512_E2389 or SbBS512_E1614 or SbBS512_E0724.
- Penicillin G + H2O <=> 6 Aminopenicillanic acid + Phenylacetic acid in the periplasm. Penicillin Amidase (EC 3.5.1.11), encoded by pac.
- 6 Aminopenicillanic acid [extracellular space] <=> 6 Aminopenicillanic acid [periplasm]. 6 aminopenicillanic acid transport via outer membrane porin, encoded by SbBS512_E0238 or SbBS512_E2389 or SbBS512_E1614 or SbBS512_E0724.